One subsystem of AGORA2 Streptococcus pneumoniae GA52612, a genome-scale metabolic model of Streptococcus pneumoniae GA52612, version 2.01: 18 reactions and 2 genes.

- L-alanyl-L-aspartate + H2O <-> L-alanine + L-aspartate in the cytosol. Hydrolysis of L-alanyl-L-aspartate (EC 3.4.11.23), encoded by CN19_RS12305 or CN19_RS03960. MetaNetX MNXR63966.
- L-alanyl-L-glutamine + H2O <-> L-alanine + L-glutamine in the cytosol. Hydrolysis of L-alanyl-L-glutamine (EC 3.4.11.23), encoded by CN19_RS12305 or CN19_RS03960. MetaNetX MNXR63967.
- L-alanyl-L-glutamate + H2O <-> L-alanine + L-glutamate in the cytosol. Hydrolysis of L-alanyl-L-glutamate (EC 3.4.11.23), encoded by CN19_RS12305 or CN19_RS03960. MetaNetX MNXR46338.
- L-alanylglycine + H2O <-> L-alanine + Glycine in the cytosol. Hydrolysis of L-alanylglycine (EC 3.4.11.23), encoded by CN19_RS12305 or CN19_RS03960. MetaNetX MNXR63968.
- L-alanyl-L-histidine + H2O <-> L-alanine + L-histidine in the cytosol. Hydrolysis of L-alanyl-L-histidine (EC 3.4.11.23), encoded by CN19_RS12305 or CN19_RS03960. MetaNetX MNXR63969.
- L-alanyl-L-leucine + H2O <-> L-alanine + L-leucine in the cytosol. Hydrolysis of L-alanyl-L-leucine (EC 3.4.11.23), encoded by CN19_RS12305 or CN19_RS03960. MetaNetX MNXR14387.
- L-alanyl-L-threonine + H2O <-> L-alanine + L-threonine in the cytosol. Hydrolysis of L-alanyl-L-threonine (EC 3.4.11.23), encoded by CN19_RS12305 or CN19_RS03960. MetaNetX MNXR80879.
- H2O + L-methionyl-L-alanine <-> L-alanine + L-methionine in the cytosol. Hydrolysis of L-methionyl-L-alanine (EC 3.4.11.23), encoded by CN19_RS12305 or CN19_RS03960. MetaNetX MNXR80876.
- Glycyl-L-methionine + H2O <-> Glycine + L-methionine in the cytosol. Hydrolysis of Glycyl-L-methionine (EC 3.4.11.23), encoded by CN19_RS12305 or CN19_RS03960. MetaNetX MNXR63965.
- Glycyl-L-asparagine + H2O <-> L-asparagine + Glycine in the cytosol. Hydrolysis of Glycyl-L-asparagine (EC 3.4.11.23), encoded by CN19_RS12305 or CN19_RS03960. MetaNetX MNXR63971.
- Glycyl-L-aspartate + H2O <-> L-aspartate + Glycine in the cytosol. Hydrolysis of Glycyl-L-aspartate (EC 3.4.11.23), encoded by CN19_RS12305 or CN19_RS03960. MetaNetX MNXR63975.
- Glycyl-L-glutamine + H2O <-> L-glutamine + Glycine in the cytosol. Hydrolysis of Glycyl-L-glutamine (EC 3.4.11.23), encoded by CN19_RS12305 or CN19_RS03960. MetaNetX MNXR63972.
- Glycyl-L-glutamate + H2O <-> L-glutamate + Glycine in the cytosol. Hydrolysis of Glycyl-L-glutamate (EC 3.4.11.23), encoded by CN19_RS12305 or CN19_RS03960. MetaNetX MNXR63973.
- Glycylleucine + H2O <-> Glycine + L-leucine in the cytosol. Hydrolysis of Glycylleucine (EC 3.4.11.2), encoded by CN19_RS12305 or CN19_RS03960. MetaNetX MNXR100349.
- Glycylphenylalanine + H2O <-> Glycine + L-phenylalanine in the cytosol. Hydrolysis of Glycylphenylalanine (EC 3.4.11.2), encoded by CN19_RS12305 or CN19_RS03960. MetaNetX MNXR100357.
- Glycylproline + H2O <-> Glycine + L-proline in the cytosol. Hydrolysis of Prolylglycine (EC 3.4.13.18), encoded by CN19_RS12305 or CN19_RS03960. MetaNetX MNXR100360.
- Glycyl-L-tyrosine + H2O <-> Glycine + L-tyrosine in the cytosol. Hydrolysis of Glycyl-L-tyrosine (EC 3.4.11.23), encoded by CN19_RS12305 or CN19_RS03960. MetaNetX MNXR29607.
- Gly-Cys + H2O -> L-cysteine + Glycine in the cytosol. Gly-Cys aminopeptidase, encoded by CN19_RS12305 or CN19_RS03960. MetaNetX MNXR29604.

Subsystem: Peptide metabolism